akk_GCF_026072915.1 (Zhangjyfree/fast-mic-manuscript): pyruvate fermentation to butanol I
Organism: an organism or community that the file does not name
8 reactions and 4 genes.

1. Ethanol:NADP+ oxidoreductase (rxn00536_c0), EC 1.1.1.2
   NADP + Ethanol <=> H+ + NADPH + Acetaldehyde  (cytosol)
   Genes: NZ_AP025943_1_183 or NZ_AP025943_1_230

2. Glycerol:NADP+ oxidoreductase (rxn00765_c0), EC 1.1.1.21
   NADP + Glycerol <=> H+ + NADPH + D-Glyceraldehyde  (cytosol)
   Genes: NZ_AP025943_1_183 or NZ_AP025943_1_230 or NZ_AP025943_1_2344 or NZ_AP025943_1_900

3. (R)-Mevalonate:NADP+ oxidoreductase (rxn01609_c0), EC 1.1.1.2
   NADPH + Mevaldate => NADP + Mevalonic acid  (cytosol)
   Genes: NZ_AP025943_1_183 or NZ_AP025943_1_230

4. indole-3-ethanol:NADP+ oxidoreductase (rxn01939_c0), EC 1.1.1.2
   NADP + Tryptophol <=> H+ + NADPH + Indoleacetaldehyde  (cytosol)
   Genes: NZ_AP025943_1_183 or NZ_AP025943_1_230

5. rxn02527 (rxn02527_c0), EC 1.1.1.-
   H+ + NADH + Butanal <=> NAD + n-Butanol  (cytosol)
   Genes: NZ_AP025943_1_183

6. rxn02528 (rxn02528_c0), EC 1.1.1.2
   H+ + NADPH + Butanal <=> NADP + n-Butanol  (cytosol)
   Genes: NZ_AP025943_1_183 or NZ_AP025943_1_230

7. 6-Hydroxyhexanoate:NADP+ oxidoreductase (rxn03546_c0), EC 1.1.1.2
   NADP + 6-Hydroxyhexanoate <=> H+ + NADPH + 6-Oxohexanoate  (cytosol)
   Genes: NZ_AP025943_1_183 or NZ_AP025943_1_230

8. pyruvate ferredoxin oxidoreductase (rxn05938_c0), EC 1.2.7.1
   H+ + CO2 + Acetyl-CoA + 2 Reducedferredoxin <=> Pyruvate + CoA + 2 Oxidizedferredoxin  (cytosol)